Lipopolysaccharide biosynthesis in Eubacterium sulci ATCC 35585
Subsystem of 888727.210 (emmamglass/PATHGENN), a genome-scale metabolic model of Eubacterium sulci ATCC 35585. It holds 4 reactions and 6 genes.
The model file names no subsystems; reactions are grouped by the subsystem or pathway that their identifiers have in BiGG, VMH, KEGG or MetaCyc, so a group may be only a fragment of its pathway.
Identifiers like euu:ADJ67_02515 are KEGG genes, often of other species, which seem to stand in for this genome's matching genes.

reaction | equation | compartment | EC | gene rule | PMID
rxn06723_c: (3R)-3-Hydroxymyristoyl-[Acyl-Carrier Protein]:Udp-3-O-[(3R)-3-Hydroxymyristoyl]-Alpha-D-Glucosamine N-Acetyltransferase | UDP-2,3-bis(3-hydroxytetradecanoyl)glucosamine + ACP ⇌ UDP-3-O-(beta-hydroxymyristoyl)-D-glucosamine + HMA | cytosol | 2.3.1.191 | euu:ADJ67_02515 or euu:ADJ67_02545 or euu:ADJ67_02540 | -
rxn03159_c: Udp-2,3-Bis(3-Hydroxytetradecanoyl)Glucosamine:2,3-Bis-(3-Hydroxytetradecanoyl)-Alpha-D-Glucosaminyl-1-Phosphate 2,3-Bis(3-Hydroxytetradecanoyl)-Glucosaminyltransferase | Lipid X + UDP-2,3-bis(3-hydroxytetradecanoyl)glucosamine ⇌ Lipid A disaccharide + UDP | cytosol | 2.4.1.182 | bacc:BRDCF_p905 | -
rxn06848_c: Endotoxin Synthesis (myristoyl transferase) | kdo2-lipid a + ACP ⇌ Lauroyl-KDO2-lipid IV(A) + Myristoyl-ACP | cytosol | 2.3.1.- | btrh:F543_17070 | -
rxn02405_c: CTP:3-deoxy-D-manno-octulosonate cytidylyltransferase | KDO + CTP → CMP-KDO + PPi + H+ | cytosol | 2.7.7.38 | lyj:FKV23_08795 | -